Cardiolipin Biosynthesis CL(18:1(11Z)/18:1(11Z)/20:4(5Z,8Z,11Z,14Z)/20:5(5Z,8Z,11Z,14Z,17Z)) (SMP0085083, PW086101)

Organism: Caenorhabditis elegans
Category: Metabolite Pathway / Metabolic

Summary:
Cardiolipin (CL) is an important component of the inner mitochondrial membrane where it constitutes about 20% of the total lipid composition. It is essential for the optimal function of numerous enzymes that are involved in mitochondrial energy metabolism (Wikipedia). Cardiolipin biosynthesis occurs mainly in the mitochondria, but there also exists an alternative synthesis route for CDP-diacylglycerol that takes place in the endoplasmic reticulum. This second route may supplement this pathway. All membrane-localized enzymes are coloured dark green in the image. First, dihydroxyacetone phosphate (or glycerone phosphate) from glycolysis is used by the cytosolic enzyme glycerol-3-phosphate dehydrogenase [NAD(+)] to synthesize sn-glycerol 3-phosphate. Second, the mitochondrial outer membrane enzyme glycerol-3-phosphate acyltransferase esterifies an acyl-group to the sn-1 position of sn-glycerol 3-phosphate to form 1-acyl-sn-glycerol 3-phosphate (lysophosphatidic acid or LPA). Third, the enzyme 1-acyl-sn-glycerol-3-phosphate acyltransferase converts LPA into phosphatidic acid (PA or 1,2-diacyl-sn-glycerol 3-phosphate) by esterifying an acyl-group to the sn-2 position of the glycerol backbone. PA is then transferred to the inner mitochondrial membrane to continue cardiolipin synthesis. Fourth, magnesium-dependent phosphatidate cytidylyltransferase catalyzes the conversion of PA into CDP-diacylglycerol. Fifth, CDP-diacylglycerol--glycerol-3-phosphate 3-phosphatidyltransferase synthesizes phosphatidylglycerophosphate (PGP). Sixth, phosphatidylglycerophosphatase and protein-tyrosine phosphatase dephosphorylates PGP to form phosphatidylglycerol (PG). Last, cardiolipin synthase catalyzes the synthesis of cardiolipin by transferring a phosphatidyl group from a second CDP-diacylglycerol to PG.

Steps:
1. NADH + Dihydroxyacetone phosphate + Hydrogen Ion => NAD + Glycerol 3-phosphate; catalyst: Glycerol-3-phosphate dehydrogenase [NAD(+)], cytoplasmic (gpdh-2)
2. Glycerol 3-phosphate + cis-Vaccenoyl-CoA => Coenzyme A + LPA(18:1(11Z)/0:0); catalyst: Probable glycerol-3-phosphate acyltransferase, mitochondrial (acl-6)
3. LPA(18:1(11Z)/0:0) + cis-Vaccenoyl-CoA => Coenzyme A + PA(18:1(11Z)/18:1(11Z)); catalyst: Putative 1-acyl-sn-glycerol-3-phosphate acyltransferase acl-1 (acl-1)
4. Transport: PA(18:1(11Z)/18:1(11Z)) [Mitochondrial Outer Membrane] => PA(18:1(11Z)/18:1(11Z)) [Mitochondrial Inner Membrane]
5. Cytidine triphosphate + PA(18:1(11Z)/18:1(11Z)) => Pyrophosphate + CDP-DG(18:1(11Z)/18:1(11Z)); catalyst: Phosphatidate cytidylyltransferase (cdgs-1); EC 2.7.7.41
6. CDP-DG(18:1(11Z)/18:1(11Z)) + Glycerol 3-phosphate => Cytidine monophosphate + PGP(18:1(11Z)/18:1(11Z)); catalyst: CDP-diacylglycerol--glycerol-3-phosphate 3-phosphatidyltransferase (pgs-1); EC 2.7.8.5
7. Water + PGP(18:1(11Z)/18:1(11Z)) => Phosphate + PG(18:1(11Z)/18:1(11Z)); catalyst: Uncharacterized protein (F13D11.3)
8. PG(18:1(11Z)/18:1(11Z)) + CDP-DG(20:4(5Z,8Z,11Z,14Z)/20:5(5Z,8Z,11Z,14Z,17Z)) => Cytidine monophosphate + CL(18:1(11Z)/18:1(11Z)/20:4(5Z,8Z,11Z,14Z)/20:5(5Z,8Z,11Z,14Z,17Z)); catalyst: Probable cardiolipin synthase (CMP-forming) (crls-1)

Linked pathways:
Glycolysis via Dihydroxyacetone phosphate

Proteins:
Probable glycerol-3-phosphate dehydrogenase 2 (gpdh-2, P34517); Probable cardiolipin synthase (CMP-forming) (crls-1, O01916); Uncharacterized protein (F13D11.3, Q19388); CDP-diacylglycerol--glycerol-3-phosphate 3-phosphatidyltransferase (pgs-1, Q9BL79); Phosphatidate cytidylyltransferase (cdgs-1, P53439); Putative 1-acyl-sn-glycerol-3-phosphate acyltransferase acl-1 (acl-1, Q93841); Probable glycerol-3-phosphate acyltransferase, mitochondrial (acl-6, Q22949)

Metabolites:
CDP-DG(18:1(11Z)/18:1(11Z)); CDP-DG(20:4(5Z,8Z,11Z,14Z)/20:5(5Z,8Z,11Z,14Z,17Z)); CL(18:1(11Z)/18:1(11Z)/20:4(5Z,8Z,11Z,14Z)/20:5(5Z,8Z,11Z,14Z,17Z)); Coenzyme A; Cytidine monophosphate; Cytidine triphosphate; Dihydroxyacetone phosphate; Glycerol 3-phosphate; Hydrogen Ion; LPA(18:1(11Z)/0:0); NAD; NADH; PA(18:1(11Z)/18:1(11Z)); PG(18:1(11Z)/18:1(11Z)); PGP(18:1(11Z)/18:1(11Z)); Phosphate; Pyrophosphate; Water; cis-Vaccenoyl-CoA

References:
PMID 22409430, PMID 28978773, PMID 26121959, PMID 7906398, PMID 9851916, PMID 24449268